Cardiolipin Biosynthesis CL(i-14:0/17:0/18:0/21:0) (SMP0237405, PW239151)

Organism: Homo sapiens
Category: Metabolite Pathway / Metabolic

Summary
Cardiolipin (CL) is an important component of the inner mitochondrial membrane where it constitutes about 20% of the total lipid composition. It is essential for the optimal function of numerous enzymes that are involved in mitochondrial energy metabolism (Wikipedia). Cardiolipin biosynthesis occurs mainly in the mitochondria, but there also exists an alternative synthesis route for CDP-diacylglycerol that takes place in the endoplasmic reticulum. This second route may supplement this pathway. All membrane-localized enzymes are coloured dark green in the image. First, dihydroxyacetone phosphate (or glycerone phosphate) from glycolysis is used by the cytosolic enzyme glycerol-3-phosphate dehydrogenase [NAD(+)] to synthesize sn-glycerol 3-phosphate. Second, the mitochondrial outer membrane enzyme glycerol-3-phosphate acyltransferase esterifies an acyl-group to the sn-1 position of sn-glycerol 3-phosphate to form 1-acyl-sn-glycerol 3-phosphate (lysophosphatidic acid or LPA). Third, the enzyme 1-acyl-sn-glycerol-3-phosphate acyltransferase converts LPA into phosphatidic acid (PA or 1,2-diacyl-sn-glycerol 3-phosphate) by esterifying an acyl-group to the sn-2 position of the glycerol backbone. PA is then transferred to the inner mitochondrial membrane to continue cardiolipin synthesis. Fourth, magnesium-dependent phosphatidate cytidylyltransferase catalyzes the conversion of PA into CDP-diacylglycerol. Fifth, CDP-diacylglycerol--glycerol-3-phosphate 3-phosphatidyltransferase synthesizes phosphatidylglycerophosphate (PGP). Sixth, phosphatidylglycerophosphatase and protein-tyrosine phosphatase dephosphorylates PGP to form phosphatidylglycerol (PG). Last, cardiolipin synthase catalyzes the synthesis of cardiolipin by transferring a phosphatidyl group from a second CDP-diacylglycerol to PG. It requires a divalent metal cation cofactor.

Reactions among these elements
1. Dihydroxyacetone phosphate + NADH => Glycerol 3-phosphate + NAD; catalysed by Glycerol-3-phosphate dehydrogenase [NAD(+)], cytoplasmic (GPD1)
2. Isotetradecanoyl-CoA + Glycerol 3-phosphate => Coenzyme A + LysoPA(i-14:0/0:0); catalysed by Glycerol-3-phosphate acyltransferase (GPAM)

Proteins
Glycerol-3-phosphate dehydrogenase [NAD(+)], cytoplasmic (GPD1, P21695); 1-Acyl-sn-glycerol-3-phosphate acyltransferase epsilon (AGPAT5, Q9NUQ2); Phosphatidate cytidylyltransferase 2 (CDS2, O95674); CDP-diacylglycerol--glycerol-3-phosphate 3-phosphatidyltransferase, mitochondrial (PGS1, Q32NB8); Phosphatidylglycerophosphatase and protein-tyrosine phosphatase 1 (PTPMT1, Q8WUK0); Cardiolipin synthase (CRLS1, Q9UJA2); Glycerol-3-phosphate acyltransferase

Genes in the diagram
GPAM

Metabolites
Coenzyme A; Cytidine monophosphate; Cytidine triphosphate; Dihydroxyacetone phosphate; Glycerol 3-phosphate; Heptadecanoyl-CoA; Hydrogen Ion; Isotetradecanoyl-CoA; LysoPA(i-14:0/0:0); NAD; NADH; PG(16:0/16:0); Phosphate; Pyrophosphate; Water

References
PMID 16678169, PMID 21173190, PMID 22409430, PMID 18238778, PMID 24549054, PMID 7772607, PMID 14702039, PMID 17974005